Histidine metabolism in Achromobacter xylosoxidans
Subsystem of Achromobacter xylosoxidans PCF1_G1388 (cristalzucsd/Achromobacter_xylosoxidans), a genome-scale metabolic model of Achromobacter xylosoxidans. It holds 14 reactions and 18 genes.
The model file names no subsystems; reactions are grouped by the subsystem or pathway that their identifiers have in BiGG, VMH, KEGG or MetaCyc, so a group may be only a fragment of its pathway.

1. Phosphoribosylpyrophosphate synthetase, EC 2.7.6.1
   Alpha-D-Ribose 5-phosphate + ATP <=> H+ + 5-Phospho-alpha-D-ribose 1-diphosphate + AMP  (cytoplasm)
   Genes: fig|222.277.peg.4760

2. ATP phosphoribosyltransferase, EC 2.4.2.17
   ATP + 5-Phospho-alpha-D-ribose 1-diphosphate => 1-(5-Phosphoribosyl)-ATP + Diphosphate  (cytoplasm)
   Genes: fig|222.277.peg.3780 and fig|222.277.peg.1986

3. Phosphoribosyl-ATP pyrophosphatase, EC 3.6.1.31
   1-(5-Phosphoribosyl)-ATP + H2O => 1-(5-Phosphoribosyl)-AMP + H+ + Diphosphate  (cytoplasm)
   Genes: fig|222.277.peg.3788

4. Phosphoribosyl-AMP cyclohydrolase, EC 3.5.4.19
   1-(5-Phosphoribosyl)-AMP + H2O => 1-(5-Phosphoribosyl)-5-[(5-phosphoribosylamino)methylideneamino]imidazole-4-carboxamide  (cytoplasm)
   Genes: fig|222.277.peg.3787

5. 1-(5-phosphoribosyl)-5-[(5-phosphoribosylamino)methylideneamino)imidazole-4-carboxamide isomerase, EC 5.3.1.16
   1-(5-Phosphoribosyl)-5-[(5-phosphoribosylamino)methylideneamino]imidazole-4-carboxamide <=> 5-[(5-phospho-1-deoxyribulos-1-ylamino)methylideneamino]-1-(5-phosphoribosyl)imidazole-4-carboxamide  (cytoplasm)
   Genes: fig|222.277.peg.3785

6. Imidazole-glycerol-3-phosphate synthase, EC 4.1.3.-, 2.4.2.-
   L-Glutamine + 5-[(5-phospho-1-deoxyribulos-1-ylamino)methylideneamino]-1-(5-phosphoribosyl)imidazole-4-carboxamide => H+ + 5-Amino-1-(5-Phospho-D-ribosyl)imidazole-4-carboxamide + D-erythro-1-(Imidazol-4-yl)glycerol 3-phosphate + L-Glutamate  (cytoplasm)
   Genes: fig|222.277.peg.3784 and fig|222.277.peg.3786

7. Imidazoleglycerol-phosphate dehydratase, EC 4.2.1.19
   D-erythro-1-(Imidazol-4-yl)glycerol 3-phosphate => 3-(Imidazol-4-yl)-2-oxopropyl phosphate + H2O  (cytoplasm)
   Genes: fig|222.277.peg.3783

8. Histidinol-phosphate transaminase, EC 2.6.1.9
   L-Glutamate + 3-(Imidazol-4-yl)-2-oxopropyl phosphate => 2-Oxoglutarate + L-Histidinol phosphate  (cytoplasm)
   Genes: fig|222.277.peg.3782 or fig|222.277.peg.1991

9. Histidinol-phosphatase, EC 3.1.3.15
   L-Histidinol phosphate + H2O => Phosphate + L-Histidinol  (cytoplasm)
   Genes: fig|222.277.peg.3082 or fig|222.277.peg.4035

10. Histidinol dehydrogenase, EC 1.1.1.23
   2 Nicotinamide adenine dinucleotide + H2O + L-Histidinol => 3 H+ + L-Histidine + 2 Nicotinamide adenine dinucleotide - reduced  (cytoplasm)
   Genes: fig|222.277.peg.3781

11. Histidase r, EC 4.3.1.3
   L-Histidine => Ammonium + Urocanate  (cytoplasm)
   Genes: fig|222.277.peg.3688

12. Urocanase, EC 4.2.1.49
   H2O + Urocanate => 4-Imidazolone-5-propanoate  (cytoplasm)
   Genes: fig|222.277.peg.3690

13. 4 Imidazolone 5 propanoate propionase
   H2O + 4-Imidazolone-5-propanoate => N-Formimino-L-glutamate  (cytoplasm)
   Genes: fig|222.277.peg.3686

14. N Formimino L glutamate formiminohydrolase
   H2O + N-Formimino-L-glutamate => L-Glutamate + Formamide  (cytoplasm)
   Genes: fig|222.277.peg.1429